# Cardiolipin Biosynthesis CL(16:0/16:0/22:0/a-25:0) (SMP0663970)

Organism: Rattus norvegicus
Category: Metabolite Pathway / Metabolic
Propagated by homology from SMP0223455

## Summary
Cardiolipin (CL) is an important component of the inner mitochondrial membrane where it constitutes about 20% of the total lipid composition. It is essential for the optimal function of numerous enzymes that are involved in mitochondrial energy metabolism (Wikipedia). Cardiolipin biosynthesis occurs mainly in the mitochondria, but there also exists an alternative synthesis route for CDP-diacylglycerol that takes place in the endoplasmic reticulum. This second route may supplement this pathway. All membrane-localized enzymes are coloured dark green in the image. First, dihydroxyacetone phosphate (or glycerone phosphate) from glycolysis is used by the cytosolic enzyme glycerol-3-phosphate dehydrogenase [NAD(+)] to synthesize sn-glycerol 3-phosphate. Second, the mitochondrial outer membrane enzyme glycerol-3-phosphate acyltransferase esterifies an acyl-group to the sn-1 position of sn-glycerol 3-phosphate to form 1-acyl-sn-glycerol 3-phosphate (lysophosphatidic acid or LPA). Third, the enzyme 1-acyl-sn-glycerol-3-phosphate acyltransferase converts LPA into phosphatidic acid (PA or 1,2-diacyl-sn-glycerol 3-phosphate) by esterifying an acyl-group to the sn-2 position of the glycerol backbone. PA is then transferred to the inner mitochondrial membrane to continue cardiolipin synthesis. Fourth, magnesium-dependent phosphatidate cytidylyltransferase catalyzes the conversion of PA into CDP-diacylglycerol. Fifth, CDP-diacylglycerol--glycerol-3-phosphate 3-phosphatidyltransferase synthesizes phosphatidylglycerophosphate (PGP). Sixth, phosphatidylglycerophosphatase and protein-tyrosine phosphatase dephosphorylates PGP to form phosphatidylglycerol (PG). Last, cardiolipin synthase catalyzes the synthesis of cardiolipin by transferring a phosphatidyl group from a second CDP-diacylglycerol to PG. It requires a divalent metal cation cofactor.

## References
PMID 15057822, PMID 22673903, PMID 15489334, PMID 15632090